One subsystem of Genome-scale model of Yarrowia lipolytica W29 (yhong075-sketch/iyali26_gem), a genome-scale metabolic model of Yarrowia lipolytica: 68 reactions and 33 genes.

1. 4PP-IP5 depyrophosphorylation to IP6, EC 3.6.1.52, 2.7.4.24
   H2O + 4-diphospho-1D-myo-inositol pentakisphosphate <-> phosphate + myo-inositol hexakisphosphate  (cytoplasm)
   Genes: YALI1_B17927g or COBRAProtein53

2. 5-diphosphoinositol-1,2,3,4,6-pentakisphosphate synthase, EC 2.7.4.21, 2.7.-.-
   myo-inositol hexakisphosphate + ATP -> 13 H+_p+1 + ADP + 5-diphospho-1D-myo-inositol pentakisphosphate  (cytoplasm)
   Genes: YALI1_F18897g

3. 5-diphosphoinositol-1,2,3,4,6-pentakisphosphate diphosphohydrolase, EC 3.6.1.52
   H2O + 5-diphospho-1D-myo-inositol pentakisphosphate + 13 H+_p+1 -> phosphate + myo-inositol hexakisphosphate  (cytoplasm)
   Genes: COBRAProtein53

4. 6PP-IP5 depyrophosphorylation to IP6, EC 3.6.1.52, 2.7.4.24
   H2O + 6-diphospho-1D-myo-inositol pentakisphosphate <-> phosphate + myo-inositol hexakisphosphate  (cytoplasm)
   Genes: YALI1_B17927g or COBRAProtein53

5. 5PP-IP5 pyrophosphorylation to 4,5-PP2-IP4, EC 2.7.4.24
   13 H+_p+1 + phosphate + 5-diphospho-1D-myo-inositol pentakisphosphate <-> H2O + 4,5-bis(diphospho)-1D-myo-inositol tetrakisphosphate  (cytoplasm)
   Genes: YALI1_B17927g

6. 5PP-IP5 pyrophosphorylation to 5,6-PP2-IP4, EC 2.7.4.24
   13 H+_p+1 + phosphate + 5-diphospho-1D-myo-inositol pentakisphosphate <-> H2O + 5,6-bis(diphospho)-1D-myo-inositol tetrakisphosphate  (cytoplasm)
   Genes: YALI1_B17927g

7. diphosphoinositol-1,3,4,6-tetrakisphosphate diphosphohydrolase
   3 H2O + 5,6-bis(diphospho)-1D-myo-inositol tetrakisphosphate -> 6 H+_p+1 + 3 phosphate + myo-inositol 1,3,4,5,6-pentakisphosphate  (cytoplasm)
   Genes: COBRAProtein53

8. diphosphoinositol-1,3,4,6-tetrakisphosphate synthase, EC 2.7.1.158, 2.7.-.-
   5 H+_p+1 + 2 phosphate + ATP + myo-inositol 1,3,4,5,6-pentakisphosphate -> 2 H2O + ADP + 5,6-bis(diphospho)-1D-myo-inositol tetrakisphosphate  (cytoplasm)
   Genes: YALI1_F18897g

9. myo-inositol 1-phosphatase, EC 3.1.3.25
   H2O + 1D-myo-inositol 1-phosphate + 2 H+_p+1 -> phosphate + myo-inositol  (cytoplasm)
   Genes: YALI1_D05440g

10. 4PP-IP5 pyrophosphorylation to 4,5-PP2-IP4, EC 2.7.-.-
   4-diphospho-1D-myo-inositol pentakisphosphate + ATP -> 4,5-bis(diphospho)-1D-myo-inositol tetrakisphosphate + ADP  (cytoplasm)
   Genes: YALI1_F18897g

11. 6PP-IP5 pyrophosphorylation to 5,6-PP2-IP4, EC 2.7.-.-
   ATP + 6-diphospho-1D-myo-inositol pentakisphosphate -> ADP + 5,6-bis(diphospho)-1D-myo-inositol tetrakisphosphate  (cytoplasm)
   Genes: YALI1_F18897g

12. myo-inositol-1-phosphate synthase, EC 5.5.1.4
   D-glucose 6-phosphate -> 1D-myo-inositol 1-phosphate + 2 H+_p+1  (cytoplasm)
   Genes: YALI1_B05798g

13. phosphatidylinositol 3-kinase, EC 2.7.1.137
   ATP + 1-phosphatidyl-1D-myo-inositol -> 1-phosphatidyl-1D-myo-inositol 3-phosphate + ADP + H+_p+1  (vacuolar membrane)
   Genes: YALI1_F13097g or COBRAProtein584

14. 1-phosphatidylinositol-3-phosphate 5-kinase, EC 2.7.1.150
   1-phosphatidyl-1D-myo-inositol 3-phosphate + ATP -> 1-phosphatidyl-1D-myo-inositol 3,5-bisphosphate + ADP + H+_p+1  (vacuolar membrane)
   Genes: YALI1_E34425g

15. PI 3,5-P2 phosphatase
   1-phosphatidyl-1D-myo-inositol 3,5-bisphosphate + H2O -> 1-phosphatidyl-1D-myo-inositol 3-phosphate + phosphate  (vacuolar membrane)
   Genes: YALI1_E39248g and YALI1_B29562g

16. phosphatidylinositol 4-kinase, EC 2.7.1.67
   ATP + 1-phosphatidyl-1D-myo-inositol -> ADP + H+_p+1 + 1-phosphatidyl-1D-myo-inositol 4-phosphate  (vacuolar membrane)
   Genes: COBRAProtein899

17. lysoPI acyltransferase, ER membrane
   acyl-CoA + sn-2-acyl-1-lysophosphatidylinositol <-> CoA + 1-phosphatidyl-1D-myo-inositol  (endosomal membrane)
   Genes: YALI1_F04157g

18. PI 4,5-P2 phospholipase C, EC 3.1.4.11
   H2O + 1-phosphatidyl-1D-myo-inositol 4,5-bisphosphate -> H+_p+1 + diglyceride + 1D-myo-inositol 1,4,5-trisphosphate  (cytoplasm)
   Genes: YALI1_C05570g

19. PI 3-P phosphatase
   H2O + 1-phosphatidyl-1D-myo-inositol 3-phosphate -> phosphate + 1-phosphatidyl-1D-myo-inositol  (endosomal membrane)
   Genes: YALI1_D07665g

20. PI 3-P phosphatase
   H2O + 1-phosphatidyl-1D-myo-inositol 3-phosphate -> phosphate + 1-phosphatidyl-1D-myo-inositol  (Golgi membrane)
   Genes: YALI1_D07665g

21. inositolphosphotransferase, EC 4.6.1.13
   mannosylinositol phosphorylceramide A (C24) [Golgi apparatus] + 1-phosphatidyl-1D-myo-inositol [Golgi membrane] -> inositol phosphomannosylinositol phosphoceramide A (C24) [Golgi apparatus] + diglyceride [Golgi membrane]
   Genes: YALI1_E19647g Closed in the default model.

22. inositolphosphotransferase, EC 4.6.1.13
   mannosylinositol phosphorylceramide A (C26) [Golgi apparatus] + 1-phosphatidyl-1D-myo-inositol [Golgi membrane] -> inositol phosphomannosylinositol phosphoceramide A (C26) [Golgi apparatus] + diglyceride [Golgi membrane]
   Genes: YALI1_E19647g Closed in the default model.

23. inositolphosphotransferase, EC 4.6.1.13
   mannosylinositol phosphorylceramide B' (C24) [Golgi apparatus] + 1-phosphatidyl-1D-myo-inositol [Golgi membrane] -> inositol phosphomannosylinositol phosphoceramide B' (C24) [Golgi apparatus] + diglyceride [Golgi membrane]
   Genes: YALI1_E19647g Closed in the default model.

24. Reaction
   mannosylinositol phosphorylceramide B' (C24) + 1D-myo-inositol 1-phosphate + 2 H+_p+1 <-> inositol phosphomannosylinositol phosphoceramide B' (C24) + H2O  (Golgi apparatus)
   Genes: COBRAProtein990

25. inositolphosphotransferase, EC 4.6.1.13
   mannosylinositol phosphorylceramide B' (C26) [Golgi apparatus] + 1-phosphatidyl-1D-myo-inositol [Golgi membrane] -> inositol phosphomannosylinositol phosphoceramide B' (C26) [Golgi apparatus] + diglyceride [Golgi membrane]
   Genes: YALI1_E19647g Closed in the default model.

26. inositolphosphotransferase, EC 4.6.1.13
   mannosylinositol phosphorylceramide B (C24) [Golgi apparatus] + 1-phosphatidyl-1D-myo-inositol [Golgi membrane] -> inositol phosphomannosylinositol phosphoceramide B (C24) [Golgi apparatus] + diglyceride [Golgi membrane]
   Genes: YALI1_E19647g Closed in the default model.

27. inositolphosphotransferase, EC 4.6.1.13
   mannosylinositol phosphorylceramide B (C26) [Golgi apparatus] + 1-phosphatidyl-1D-myo-inositol [Golgi membrane] -> inositol phosphomannosylinositol phosphoceramide B (C26) [Golgi apparatus] + diglyceride [Golgi membrane]
   Genes: YALI1_E19647g Closed in the default model.

28. inositolphosphotransferase, EC 4.6.1.13
   mannosylinositol phosphorylceramide C (C24) [Golgi apparatus] + 1-phosphatidyl-1D-myo-inositol [Golgi membrane] -> inositol phosphomannosylinositol phosphoceramide C (C24) [Golgi apparatus] + diglyceride [Golgi membrane]
   Genes: YALI1_E19647g Closed in the default model.

29. inositolphosphotransferase, EC 4.6.1.13
   mannosylinositol phosphorylceramide C (C26) [Golgi apparatus] + 1-phosphatidyl-1D-myo-inositol [Golgi membrane] -> inositol phosphomannosylinositol phosphoceramide C (C26) [Golgi apparatus] + diglyceride [Golgi membrane]
   Genes: YALI1_E19647g Closed in the default model.

30. inositolphosphotransferase, EC 4.6.1.13
   mannosylinositol phosphorylceramide D (C24) [Golgi apparatus] + 1-phosphatidyl-1D-myo-inositol [Golgi membrane] -> inositol phosphomannosylinositol phosphoceramide D (C24) [Golgi apparatus] + diglyceride [Golgi membrane]
   Genes: YALI1_E19647g Closed in the default model.

31. inositolphosphotransferase, EC 4.6.1.13
   mannosylinositol phosphorylceramide D (C26) [Golgi apparatus] + 1-phosphatidyl-1D-myo-inositol [Golgi membrane] -> inositol phosphomannosylinositol phosphoceramide D (C26) [Golgi apparatus] + diglyceride [Golgi membrane]
   Genes: YALI1_E19647g Closed in the default model.

32. IPC synthase, EC 4.6.1.13
   ceramide-2'-(C24) [Golgi apparatus] + 1-phosphatidyl-1D-myo-inositol [Golgi membrane] -> diglyceride [Golgi membrane] + inositol-P-ceramide B'-(C24) [Golgi apparatus]
   Genes: YALI1_E19647g Closed in the default model.

33. IPC synthase, EC 4.6.1.13
   ceramide-2'-(C26) [Golgi apparatus] + 1-phosphatidyl-1D-myo-inositol [Golgi membrane] -> diglyceride [Golgi membrane] + inositol-P-ceramide B'-(C26) [Golgi apparatus]
   Genes: YALI1_E19647g Closed in the default model.

34. IPC synthase, EC 4.6.1.13
   ceramide-3-(C24) [Golgi apparatus] + 1-phosphatidyl-1D-myo-inositol [Golgi membrane] -> diglyceride [Golgi membrane] + inositol-P-ceramide C-(C24) [Golgi apparatus]
   Genes: YALI1_E19647g Closed in the default model.

35. IPC synthase, EC 4.6.1.13
   ceramide-3-(C26) [Golgi apparatus] + 1-phosphatidyl-1D-myo-inositol [Golgi membrane] -> diglyceride [Golgi membrane] + inositol-P-ceramide C-(C26) [Golgi apparatus]
   Genes: YALI1_E19647g Closed in the default model.

36. IPC synthase, EC 4.6.1.13
   ceramide-1-(C24) [Golgi apparatus] + 1-phosphatidyl-1D-myo-inositol [Golgi membrane] -> diglyceride [Golgi membrane] + inositol-P-ceramide A-(C24) [Golgi apparatus]
   Genes: YALI1_E19647g Closed in the default model.

37. IPC synthase, EC 4.6.1.13
   ceramide-1-(C26) [Golgi apparatus] + 1-phosphatidyl-1D-myo-inositol [Golgi membrane] -> diglyceride [Golgi membrane] + inositol-P-ceramide A-(C26) [Golgi apparatus]
   Genes: YALI1_E19647g Closed in the default model.

38. IPC synthase, EC 4.6.1.13
   ceramide-2-(C24) [Golgi apparatus] + 1-phosphatidyl-1D-myo-inositol [Golgi membrane] -> diglyceride [Golgi membrane] + inositol-P-ceramide B-(C24) [Golgi apparatus]
   Genes: YALI1_E19647g Closed in the default model.

39. IPC synthase, EC 4.6.1.13
   ceramide-2-(C26) [Golgi apparatus] + 1-phosphatidyl-1D-myo-inositol [Golgi membrane] -> diglyceride [Golgi membrane] + inositol-P-ceramide B-(C26) [Golgi apparatus]
   Genes: YALI1_E19647g Closed in the default model.

40. IPC synthase, EC 4.6.1.13
   ceramide-4-(C24) [Golgi apparatus] + 1-phosphatidyl-1D-myo-inositol [Golgi membrane] -> diglyceride [Golgi membrane] + inositol-P-ceramide D-(C24) [Golgi apparatus]
   Genes: YALI1_E19647g Closed in the default model.

41. IPC synthase, EC 4.6.1.13
   ceramide-4-(C26) [Golgi apparatus] + 1-phosphatidyl-1D-myo-inositol [Golgi membrane] -> diglyceride [Golgi membrane] + inositol-P-ceramide D-(C26) [Golgi apparatus]
   Genes: YALI1_E19647g Closed in the default model.

42. phosphatidylinositol 4-kinase, EC 2.7.1.67
   ATP + 1-phosphatidyl-1D-myo-inositol -> H+_p+1 + ADP + 1-phosphatidyl-1D-myo-inositol 4-phosphate  (Golgi membrane)
   Genes: YALI1_B03719g or YALI1_E18242g

43. PI 4-P phosphatase
   H2O + 1-phosphatidyl-1D-myo-inositol 4-phosphate -> phosphate + 1-phosphatidyl-1D-myo-inositol  (Golgi membrane)
   Genes: YALI1_D07665g

44. PI 3,5-P2 phosphatase, EC 3.1.3.36
   H2O + 1-phosphatidyl-1D-myo-inositol 3,5-bisphosphate -> phosphate + 1-phosphatidyl-1D-myo-inositol 3-phosphate  (cytoplasm)
   Genes: YALI1_D08205g

45. PI 3-P phosphatase, EC 3.1.3.36
   H2O + 1-phosphatidyl-1D-myo-inositol 3-phosphate -> phosphate + 1-phosphatidyl-1D-myo-inositol  (cytoplasm)
   Genes: YALI1_D08205g or COBRAProtein918

46. 1-Phosphatidyl-D-myo-inositol inositolphosphohydrolase, EC 4.6.1.13, 3.1.4.11, 3.1.4.3
   100 H2O + 1-phosphatidyl-1D-myo-inositol -> 100 H+_p+1 + 100 1D-myo-inositol 1-phosphate + 1,2-Diacyl-sn-glycerol  (cytoplasm)
   Genes: YALI1_D13510g

47. PI 4,5-P2 phosphatase, EC 3.1.3.36
   H2O + 1-phosphatidyl-1D-myo-inositol 4,5-bisphosphate -> phosphate + 1-phosphatidyl-1D-myo-inositol 4-phosphate  (cytoplasm)
   Genes: YALI1_D08205g

48. PI 4-P phosphatase, EC 3.1.3.36
   H2O + 1-phosphatidyl-1D-myo-inositol 4-phosphate -> phosphate + 1-phosphatidyl-1D-myo-inositol  (cytoplasm)
   Genes: YALI1_D08205g

49. PI 4,5-P2 phosphatase
   H2O + 1-phosphatidyl-1D-myo-inositol 4,5-bisphosphate -> phosphate + 1-phosphatidyl-1D-myo-inositol 4-phosphate  (endosomal membrane)
   Genes: YALI1_F16045g

50. PI 4-P phosphatase
   H2O + 1-phosphatidyl-1D-myo-inositol 4-phosphate -> phosphate + 1-phosphatidyl-1D-myo-inositol  (endosomal membrane)
   Genes: YALI1_D07665g

51. phosphatidylinositol 4-kinase, EC 2.7.1.67
   ATP + 1-phosphatidyl-1D-myo-inositol -> H+_p+1 + ADP + 1-phosphatidyl-1D-myo-inositol 4-phosphate  (nucleus)
   Genes: YALI1_B03719g

52. phosphatidylinositol-4-phosphate 5-kinase, EC 2.7.1.68
   ATP + 1-phosphatidyl-1D-myo-inositol 4-phosphate -> H+_p+1 + ADP + 1-phosphatidyl-1D-myo-inositol 4,5-bisphosphate  (nucleus)
   Genes: YALI1_F30903g

53. PI 4,5-P2 phospholipase C, EC 3.1.4.11
   H2O + 1-phosphatidyl-1D-myo-inositol 4,5-bisphosphate -> H+_p+1 + 1D-myo-inositol 1,4,5-trisphosphate + diglyceride  (nucleus)
   Genes: YALI1_C05570g

54. inositol-1,3,4,5,6-pentakisphosphate 2-kinase, EC 2.7.1.158
   ATP + H+_p+1 + myo-inositol 1,3,4,5,6-pentakisphosphate -> ADP + myo-inositol hexakisphosphate  (nucleus)
   Genes: COBRAProtein446

55. inositol-1,3,4,5-triphosphate 6-kinase, nucleus, EC 2.7.-.-
   ATP + H+_p+1 + 1D-myo-inositol 1,3,4,5-tetrakisphosphate -> myo-inositol 1,3,4,5,6-pentakisphosphate + ADP  (nucleus)
   Genes: YALI1_B14978g

56. inositol-1,4,5,6- tetrakisphosphate 3-kinase, nucleus, EC 2.7.1.151, 2.7.-.-
   ATP + H+_p+1 + 1D-myo-inositol 1,4,5,6-tetrakisphosphate -> myo-inositol 1,3,4,5,6-pentakisphosphate + ADP  (nucleus)
   Genes: YALI1_B14978g

57. inositol-1,4,5-triphosphate 6-kinase, nucleus, EC 2.7.1.151, 2.7.-.-
   ATP + 1D-myo-inositol 1,4,5-trisphosphate -> 8 H+_p+1 + ADP + 1D-myo-inositol 1,4,5,6-tetrakisphosphate  (nucleus)
   Genes: YALI1_B14978g

58. inositol-1,4,5-trisphosphate 3-kinase, nucleus, EC 2.7.1.127, 2.7.-.-
   ATP + 1D-myo-inositol 1,4,5-trisphosphate -> 8 H+_p+1 + ADP + 1D-myo-inositol 1,3,4,5-tetrakisphosphate  (nucleus)
   Genes: YALI1_B14978g

59. Reaction, EC 3.1.1.5
   sn-glycero-3-phosphocholine + fatty acid -> 1-acylglycerophosphocholine  (extracellular)
   Genes: YALI1_F25649g or YALI1_F18979g or YALI1_E19263g or YALI1_D10495g or COBRAProtein910

60. Reaction
   GDP-alpha-D-mannose + inositol-P-ceramide B' (C24) <-> mannosylinositol phosphorylceramide B' (C24)  (Golgi apparatus)
   Genes: COBRAProtein989

61. 1-phosphatidylinositol-3-phosphate 5-kinase, EC 2.7.1.150, 2.7.1.68
   1-phosphatidyl-1D-myo-inositol 3-phosphate + ATP -> 1-phosphatidyl-1D-myo-inositol 3,5-bisphosphate + ADP + H+_p+1  (endosome)
   Genes: YALI1_F30903g

62. PI 3,5-P2 phosphatase, EC 3.1.3.36
   1-phosphatidyl-1D-myo-inositol 3,5-bisphosphate + H2O -> 1-phosphatidyl-1D-myo-inositol 3-phosphate + phosphate  (endosome)
   Genes: YALI1_D08205g

63. PI 3-P phosphatase, EC 3.1.3.36
   1-phosphatidyl-1D-myo-inositol 3-phosphate + H2O -> phosphate + 1-phosphatidyl-1D-myo-inositol  (endosome)
   Genes: YALI1_D08205g

64. phosphatidylinositol 4-kinase, EC 2.7.1.67
   ATP + 1-phosphatidyl-1D-myo-inositol -> ADP + H+_p+1 + 1-phosphatidyl-1D-myo-inositol 4-phosphate  (endosome)
   Genes: YALI1_E33150g or COBRAProtein899

65. phosphatidylinositol-4-phosphate 5-kinase, EC 2.7.1.68
   ATP + 1-phosphatidyl-1D-myo-inositol 4-phosphate -> ADP + H+_p+1 + 1-phosphatidyl-1D-myo-inositol 4,5-bisphosphate  (endosome)
   Genes: YALI1_F30903g

66. PI 4,5-P2 phosphatase, EC 3.1.3.36
   H2O + 1-phosphatidyl-1D-myo-inositol 4,5-bisphosphate -> phosphate + 1-phosphatidyl-1D-myo-inositol 4-phosphate  (endosome)
   Genes: YALI1_D08205g

67. PI 4-P phosphatase, EC 3.1.3.36
   H2O + 1-phosphatidyl-1D-myo-inositol 4-phosphate -> phosphate + 1-phosphatidyl-1D-myo-inositol  (endosome)
   Genes: YALI1_D08205g

68. PI phospholipase B, EC 3.1.1.5
   H2O + 1-phosphatidyl-1D-myo-inositol -> H+_p+1 + fatty acid + 1-acylglycerophosphoinositol  (endosome)
   Genes: YALI1_E19263g or YALI1_D10495g or COBRAProtein910 or COBRAProtein913

Subsystem: Inositol phosphate metabolism